Exchange/demand reaction in Helicobacter pylori HP116Bi
Subsystem of AGORA2 Helicobacter pylori HP116Bi, a genome-scale metabolic model of Helicobacter pylori HP116Bi, version 2.01. It holds 124 reactions and 105 genes.
Reactions are grouped by the subsystem they have in other AGORA2 strains.

- ATP + H2O => ADP + H+ + phosphate in the cytoplasm. Demand for ATP, Cytosolic, no gene assigned. MetaNetX MNXR892.
- => DNA replication in the cytoplasm. DNA replication, encoded by unknown genes and HMPREF1437_RS09390 and HMPREF1437_RS09005 and HMPREF1437_RS04005 and (WP_001981450.1 or HMPREF1437_RS05820 or HMPREF1437_RS02515 or HMPREF1437_RS02525 or HMPREF1437_RS06870) and HMPREF1437_RS05235 and unknown genes and (HMPREF1437_RS03605 or WP_001980855.1) and HMPREF1437_RS04340 and unknown gene and (HMPREF1437_RS06350 or WP_001981336.1) and HMPREF1437_RS07070 and unknown genes and HMPREF1437_RS03600 and unknown genes and (WP_001981838.1 or HMPREF1437_RS09065).
- => Protein biosynthesis in the cytoplasm. Protein biosynthesis, encoded by HMPREF1437_RS08700 and HMPREF1437_RS07615 and HMPREF1437_RS05755 and HMPREF1437_RS08280 and HMPREF1437_RS09490 and HMPREF1437_RS08645 and HMPREF1437_RS08695 and HMPREF1437_RS08680 and HMPREF1437_RS06000 and HMPREF1437_RS04720 and HMPREF1437_RS08755 and (HMPREF1437_RS02630 or WP_001980610.1) and HMPREF1437_RS07380 and HMPREF1437_RS04405 and HMPREF1437_RS04655 and HMPREF1437_RS07320 and HMPREF1437_RS04680 and HMPREF1437_RS06700 and HMPREF1437_RS07300 and HMPREF1437_RS08670 and HMPREF1437_RS06670 and HMPREF1437_RS05710 and HMPREF1437_RS08635 and HMPREF1437_RS08760 and HMPREF1437_RS09000 and HMPREF1437_RS08725 and HMPREF1437_RS09265 and HMPREF1437_RS04450 and unknown gene and HMPREF1437_RS05020 and unknown gene and HMPREF1437_RS07630 and HMPREF1437_RS03560 and HMPREF1437_RS04245 and HMPREF1437_RS04705 and HMPREF1437_RS04700 and HMPREF1437_RS08730 and HMPREF1437_RS10110 and HMPREF1437_RS08000 and HMPREF1437_RS03660 and HMPREF1437_RS08705 and HMPREF1437_RS06995 and (HMPREF1437_RS03515 or WP_025450352.1) and HMPREF1437_RS09010 and HMPREF1437_RS07910 and HMPREF1437_RS0102350 and HMPREF1437_RS08690 and HMPREF1437_RS08715 and HMPREF1437_RS08720 and HMPREF1437_RS10115 and HMPREF1437_RS08660 and HMPREF1437_RS08650 and unknown gene and HMPREF1437_RS04690 and HMPREF1437_RS03380 and HMPREF1437_RS07290 and HMPREF1437_RS08245 and HMPREF1437_RS06990 and HMPREF1437_RS08770 and HMPREF1437_RS06915 and HMPREF1437_RS08960 and HMPREF1437_RS07625 and HMPREF1437_RS05245 and HMPREF1437_RS08640 and HMPREF1437_RS08675 and HMPREF1437_RS08665 and HMPREF1437_RS08685 and HMPREF1437_RS06705 and HMPREF1437_RS02720 and HMPREF1437_RS05770 and HMPREF1437_RS04685 and HMPREF1437_RS08710 and HMPREF1437_RS04970 and HMPREF1437_RS02945 and HMPREF1437_RS10420 and HMPREF1437_RS08655 and HMPREF1437_RS08750.
- => RNA transcription in the cytoplasm. RNA transcription, encoded by unknown genes and (HMPREF1437_RS04400 or WP_001981063.1) and HMPREF1437_RS04695 and unknown genes and HMPREF1437_RS04070 and HMPREF1437_RS07315 and (WP_025450424.1 or HMPREF1437_RS06725) and HMPREF1437_RS05365 and HMPREF1437_RS04695 and (WP_001981881.1 or HMPREF1437_RS09245) and HMPREF1437_RS08765.
Boundary reactions, cytoplasm, leaves the system: 4-Hydroxy-benzyl alcohol; 5-deoxyribose; 5-Methylthio-D-ribose; S-Adenosyl-4-methylthio-2-oxobutanoate; Sodium; Biotin; 5-Deoxyadenosine; L-homocysteine; KDO(2)-lipid IV(A) with laurate.
Boundary reactions, cytoplasm, both ways: 4,5-dihydroxy-2,3-pentanedione; Produced biomass; Sulfur.
Boundary reactions, extracellular, both ways: 7-Aminoclonazepam; chenodeoxycholate; Acetate; Acetoacetate; Adenosylcobalamin; 2-Oxoglutarate; L-alanine; L-alanyl-L-aspartate; L-alanyl-L-glutamine; L-alanyl-L-glutamate; L-alanylglycine; L-alanyl-L-histidine; L-alanyl-L-leucine; L-alanyl-L-threonine; 7-Amino Nitrozepam; L-arginine; L-asparagine; L-aspartate; Biotin; Butyrate; benzoate; Benzamide; calcium(2+); L-cysteinylglycine; Chloramphenicol; Cholate; Chloride; Carbon dioxide; Co2+; Cu2+; L-cysteine; Clonazepam; deoxycholic acid; glycochenodeoxycholate; Fe2+; Fe3+; Folate; Fumarate; D-Galactose; glycocholate; D-glucose; D-gluconate; L-glutamine; L-glutamate; Glycine; Glycyl-L-asparagine; Glycyl-L-aspartate; glycine betaine; Glycerol; Gly-Cys; Glycyl-L-glutamine; Glycyl-L-glutamate; Glycylleucine; Glycyl-L-methionine; Glycylphenylalanine; Glycylproline; Glycyl-L-tyrosine; proton; Water; Hydrogen sulfide; L-histidine; Hypoxanthine; L-isoleucine; potassium; L-lactate; L-leucine; L-lysine; L-malate; D-Methionine; L-methionine; L-methionyl-L-alanine; L-methionine-R-sulfoxide; L-Methionine Sulfoxide; magnesium; Mn2+; Menaquinone 8; Sodium; Nicotinamide; Nitrosochloramphenicol; Ammonium; nickel; Nitrite; Nitrazepam, Benzalin, Neozepam; O2; L-phenylalanine; Protoheme; hydrogenphosphate; Pimelate; (R)-Pantothenate; Diphosphate; L-proline; Putrescine; Pyridoxine; Pyruvate; Riboflavin; L-serine; sulfate; Spermidine; Succinate; Taurine; taurocholate; taurochenodeoxycholate; Taurodeoxycholic acid; Thiamin; Thymidine; Urea; L-valine; Zinc.